Pathway: Microbial metabolism in diverse environments - Enterobacter sp. DSM 30060 (part 2 of 2)
KEGG pathway ens01120
Organism: Enterobacter sp. DSM 30060 (Prokaryotes > Bacteria > Enterobacteria > Enterobacter)
Derived from the reference map by orthology, which does not show that the pathway is active here.

## Further reactions
* Succinate semialdehyde <=> Succinate. Succinate semialdehyde + NAD+ + H2O <=> Succinate + NADH + H+ (R00713, EC 1.2.1.16, 1.2.1.24). Catalysed by succinate-semialdehyde dehydrogenase / glutarate-semialdehyde dehydrogenase: HWQ15_05595, HWQ15_11390; succinate-semialdehyde dehydrogenase: sad (HWQ15_19430).
* Succinate semialdehyde <=> Succinate. Succinate semialdehyde + NADP+ + H2O <=> Succinate + NADPH + H+ (R00714, EC 1.2.1.16, 1.2.1.79). Catalysed by succinate-semialdehyde dehydrogenase / glutarate-semialdehyde dehydrogenase: HWQ15_05595, HWQ15_11390; succinate-semialdehyde dehydrogenase: sad.
* (S)-3-Hydroxybutanoyl-CoA <=> Acetoacetyl-CoA. (S)-3-Hydroxybutanoyl-CoA + NADP+ <=> Acetoacetyl-CoA + NADPH + H+ (R01976, EC 1.1.1.157). Catalysed by 3-hydroxybutyryl-CoA dehydrogenase: paaC.
* L-Glutamate <=> L-Glutamine. 2 L-Glutamate + NADP+ <=> L-Glutamine + 2-Oxoglutarate + NADPH + H+ (R00114, EC 1.4.1.13). Catalysed by glutamate synthase (NADPH) large chain: gltB; glutamate synthase (NADPH) small chain: gltD.
* 2-Oxoglutarate <=> Succinyl-CoA. 2-Oxoglutarate + CoA + NAD+ <=> Succinyl-CoA + CO2 + NADH + H+ (R08549, EC 1.2.1.105). Catalysed by 2-oxoglutarate dehydrogenase E1 component: sucA (HWQ15_14870); dihydrolipoyl dehydrogenase: lpdA; 2-oxoglutarate dehydrogenase E2 component (dihydrolipoamide succinyltransferase): odhB (HWQ15_14875).
* 4-Aminobutanoate <=> Succinate semialdehyde. 4-Aminobutanoate + 2-Oxoglutarate <=> Succinate semialdehyde + L-Glutamate (R01648, EC 2.6.1.19). Catalysed by 4-aminobutyrate aminotransferase: HWQ15_06545.
* L-Glutamate <=> L-Glutamyl-tRNA(Glu). tRNA(Glu) + L-Glutamate + ATP <=> L-Glutamyl-tRNA(Glu) + Diphosphate + AMP (R05578, EC 6.1.1.17). Catalysed by glutamyl-tRNA synthetase: gltX (HWQ15_01310).
* L-Glutamyl-tRNA(Glu) <=> (S)-4-Amino-5-oxopentanoate. L-Glutamyl-tRNA(Glu) + NADPH + H+ <=> (S)-4-Amino-5-oxopentanoate + tRNA(Glu) + NADP+ (R04109, EC 1.2.1.70). Catalysed by glutamyl-tRNA reductase: hemA (HWQ15_21230).
* (S)-4-Amino-5-oxopentanoate <=> 5-Aminolevulinate. 5-Aminolevulinate <=> (S)-4-Amino-5-oxopentanoate (R02272, EC 5.4.3.8). Catalysed by glutamate-1-semialdehyde 2,1-aminomutase: hemL (HWQ15_12415).
* 5-Aminolevulinate <=> Porphobilinogen. 2 5-Aminolevulinate <=> Porphobilinogen + 2 H2O (R00036, EC 4.2.1.24). Catalysed by porphobilinogen synthase: hemB (HWQ15_13125).
* Porphobilinogen <=> Hydroxymethylbilane. 4 Porphobilinogen + H2O <=> Hydroxymethylbilane + 4 Ammonia (R00084, EC 2.5.1.61). Catalysed by hydroxymethylbilane synthase: hemC (HWQ15_09240).
* Hydroxymethylbilane <=> Uroporphyrinogen III. Hydroxymethylbilane <=> Uroporphyrinogen III + H2O (R03165, EC 4.2.1.75). Catalysed by uroporphyrinogen-III synthase: hemD (HWQ15_09235).
* Uroporphyrinogen III <=> Precorrin 2. 2 S-Adenosyl-L-methionine + Uroporphyrinogen III <=> 2 S-Adenosyl-L-homocysteine + Precorrin 2 (R03194, EC 2.1.1.107). Catalysed by uroporphyrin-III C-methyltransferase / precorrin-2 dehydrogenase / sirohydrochlorin ferrochelatase: cobA (HWQ15_03245), cobA (HWQ15_06195); uroporphyrin-III C-methyltransferase: hemX (HWQ15_09230).
* Precorrin 2 <=> Sirohydrochlorin. Precorrin 2 + NAD+ <=> Sirohydrochlorin + NADH + H+ (R03947, EC 1.3.1.76). Catalysed by uroporphyrin-III C-methyltransferase / precorrin-2 dehydrogenase / sirohydrochlorin ferrochelatase: cobA.
* Isocitrate <=> Glyoxylate. Isocitrate <=> Succinate + Glyoxylate (R00479, EC 4.1.3.1). Catalysed by isocitrate/methylisocitrate lyase: aceA (HWQ15_09705).
* 3-Phospho-D-glycerate <=> 3-Phosphonooxypyruvate. 3-Phospho-D-glycerate + NAD+ <=> 3-Phosphonooxypyruvate + NADH + H+ (R01513, EC 1.1.1.95). Catalysed by D-3-phosphoglycerate dehydrogenase / 2-oxoglutarate reductase: serA (HWQ15_03960), HWQ15_06755.
* Glycerone phosphate <=> Methylglyoxal. Glycerone phosphate <=> Methylglyoxal + Orthophosphate (R01016, EC 4.2.3.3). Catalysed by methylglyoxal synthase: mgsA (HWQ15_16165).
* D-Ribose 5-phosphate <=> 5-Phospho-alpha-D-ribose 1-diphosphate. ATP + D-Ribose 5-phosphate <=> AMP + 5-Phospho-alpha-D-ribose 1-diphosphate (R01049, EC 2.7.6.1). Catalysed by ribose-phosphate pyrophosphokinase: prs (HWQ15_21245).
* L-Lysine <=> N6-Hydroxy-L-lysine. L-Lysine + Oxygen + NADPH + H+ <=> N6-Hydroxy-L-lysine + NADP+ + H2O (R00448, EC 1.14.13.59). Catalysed by lysine N6-hydroxylase: HWQ15_22485.
* N6-Hydroxy-L-lysine <=> N6-Acetyl-N6-hydroxy-L-lysine. Acetyl-CoA + N6-Hydroxy-L-lysine <=> CoA + N6-Acetyl-N6-hydroxy-L-lysine (R03168, EC 2.3.1.102). Catalysed by acetyl CoA:N6-hydroxylysine acetyl transferase: HWQ15_22475.
* N6-Acetyl-N6-hydroxy-L-lysine <=> N2-Citryl-N6-acetyl-N6-hydroxy-L-lysine. Citrate + N6-Acetyl-N6-hydroxy-L-lysine + ATP <=> N2-Citryl-N6-acetyl-N6-hydroxy-L-lysine + AMP + Diphosphate (R10090, EC 6.3.2.38). Catalysed by N2-citryl-N6-acetyl-N6-hydroxylysine synthase: HWQ15_22470.
* N2-Citryl-N6-acetyl-N6-hydroxy-L-lysine <=> Aerobactin. N2-Citryl-N6-acetyl-N6-hydroxy-L-lysine + N6-Acetyl-N6-hydroxy-L-lysine + ATP <=> Aerobactin + AMP + Diphosphate (R10091, EC 6.3.2.39). Catalysed by aerobactin synthase: iucC (HWQ15_22480).
* L-Serine <=> O-Acetyl-L-serine. L-Serine + Acetyl-CoA <=> O-Acetyl-L-serine + CoA (R00586, EC 2.3.1.30). Catalysed by serine O-acetyltransferase: cysE (HWQ15_09115), HWQ15_23060.
* L-Serine <=> 5,10-Methylenetetrahydromethanopterin. L-Serine + 5,6,7,8-Tetrahydromethanopterin <=> 5,10-Methylenetetrahydromethanopterin + Glycine + H2O (R09099, EC 2.1.2.1). Catalysed by glycine hydroxymethyltransferase: HWQ15_02175.
* 2-Phospho-D-glycerate <=> 3-Phospho-D-glycerate (R01518, EC 5.4.2.11, 5.4.2.12). Catalysed by 2,3-bisphosphoglycerate-dependent phosphoglycerate mutase: gpmA (HWQ15_15010); 2,3-bisphosphoglycerate-independent phosphoglycerate mutase: gpmM (HWQ15_09090); 2,3-bisphosphoglycerate-dependent phosphoglycerate mutase: gpmB (HWQ15_11710).
* alpha-D-Glucose 6-phosphate <=> beta-D-Fructose 6-phosphate (R02740, EC 5.3.1.9). Catalysed by glucose-6-phosphate isomerase: pgi.
* 4-Hydroxybenzoate <=> Phenol. 4-Hydroxybenzoate <=> Phenol + CO2 (R01238, EC 4.1.1.61). Catalysed by vanillate/4-hydroxybenzoate decarboxylase subunit C: HWQ15_03155; flavin prenyltransferase: HWQ15_01025, HWQ15_03160; vanillate/4-hydroxybenzoate decarboxylase subunit D: HWQ15_03150.
* Formate <=> CO2. Formate + NAD+ <=> H+ + CO2 + NADH (R00519, EC 1.17.1.9). Catalysed by formate dehydrogenase major subunit: fdnG (HWQ15_07770); formate dehydrogenase iron-sulfur subunit: fdxH (HWQ15_07775); formate dehydrogenase subunit gamma: fdoI (HWQ15_07780).
* S-(Hydroxymethyl)glutathione <=> S-Formylglutathione. S-(Hydroxymethyl)glutathione + NAD+ <=> S-Formylglutathione + NADH + H+ (R06983, EC 1.1.1.284). Catalysed by S-(hydroxymethyl)glutathione dehydrogenase / alcohol dehydrogenase: HWQ15_19215.
* S-Formylglutathione <=> Formate. S-Formylglutathione + H2O <=> Formate + Glutathione (R00527, EC 3.1.2.12). Catalysed by S-formylglutathione hydrolase: fghA (HWQ15_00450).
* D-Gluconic acid <=> 6-Phospho-D-gluconate. ATP + D-Gluconic acid <=> ADP + 6-Phospho-D-gluconate (R01737, EC 2.7.1.12). Catalysed by gluconokinase: gntK (HWQ15_06450).
* D-Gluconic acid <=> 2-Keto-D-gluconic acid. D-Gluconic acid + NADP+ <=> 2-Keto-D-gluconic acid + NADPH + H+ (R01739, EC 1.1.1.215). Catalysed by glyoxylate/hydroxypyruvate/2-ketogluconate reductase: ghrB.
* 2-Dehydro-3-deoxy-D-gluconate <=> (4S)-4,6-Dihydroxy-2,5-dioxohexanoate. 2-Dehydro-3-deoxy-D-gluconate + NAD+ <=> (4S)-4,6-Dihydroxy-2,5-dioxohexanoate + NADH + H+ (R01542, EC 1.1.1.127). Catalysed by 2-dehydro-3-deoxy-D-gluconate 5-dehydrogenase: kduD (HWQ15_03635), kduD (HWQ15_17250).
* L-Aspartate 4-semialdehyde <=> (2S,4S)-4-Hydroxy-2,3,4,5-tetrahydrodipicolinate. L-Aspartate 4-semialdehyde + Pyruvate <=> (2S,4S)-4-Hydroxy-2,3,4,5-tetrahydrodipicolinate + H2O (R10147, EC 4.3.3.7). Catalysed by 4-hydroxy-tetrahydrodipicolinate synthase: dapA (HWQ15_01535).
* L-2,4-Diaminobutanoate <=> 1,3-Diaminopropane. L-2,4-Diaminobutanoate <=> 1,3-Diaminopropane + CO2 (R07650, EC 4.1.1.86). Catalysed by L-2,4-diaminobutyrate decarboxylase: HWQ15_00260.
* 2-Oxohept-3-enedioate <=> 2,4-Dihydroxyhept-2-enedioate. 2-Oxohept-3-enedioate + H2O <=> 2,4-Dihydroxyhept-2-enedioate (R04132, EC 4.2.1.-). Catalysed by 2-oxo-hept-3-ene-1,7-dioate hydratase: hpaH (HWQ15_11450).
* 3-Hydroxypimeloyl-CoA <=> 3-Oxopimeloyl-CoA. 3-Hydroxypimeloyl-CoA + NAD+ <=> 3-Oxopimeloyl-CoA + NADH + H+ (R05305, EC 1.1.1.35). Catalysed by 3-hydroxyacyl-CoA dehydrogenase / enoyl-CoA hydratase / 3-hydroxybutyryl-CoA epimerase: fadJ; 3-hydroxyacyl-CoA dehydrogenase / enoyl-CoA hydratase / 3-hydroxybutyryl-CoA epimerase / enoyl-CoA isomerase: fadB.
* 3-Oxopimeloyl-CoA <=> Glutaryl-CoA. 3-Oxopimeloyl-CoA + CoA <=> Glutaryl-CoA + Acetyl-CoA (R05586, EC 2.3.1.16). Catalysed by acetyl-CoA acyltransferase: fadI, fadA.
* 5-Hydroxyisourate <=> 5-Hydroxy-2-oxo-4-ureido-2,5-dihydro-1H-imidazole-5-carboxylate. 5-Hydroxyisourate + H2O <=> 5-Hydroxy-2-oxo-4-ureido-2,5-dihydro-1H-imidazole-5-carboxylate (R06601, EC 3.5.2.17). Catalysed by 5-hydroxyisourate hydrolase: uraH (HWQ15_08590).
* Urea <=> HCO3- + Ammonia. Urea + 2 H2O <=> HCO3- + 2 Ammonia (R13420, EC 3.5.1.5). Catalysed by urease subunit alpha: ureC (HWQ15_04670); urease subunit beta: HWQ15_04665; urease subunit gamma: HWQ15_04660.
* Ammonia <=> L-Glutamine. ATP + L-Glutamate + Ammonia <=> ADP + Orthophosphate + L-Glutamine (R00253, EC 6.3.1.2). Catalysed by glutamine synthetase: glnA (HWQ15_07870).
* Dimethyl sulfide <=> Dimethyl sulfoxide. Dimethyl sulfide + Menaquinone + H2O <=> Dimethyl sulfoxide + Menaquinol (R09501, EC 1.8.5.3). Catalysed by anaerobic dimethyl sulfoxide reductase subunit A: dmsA (HWQ15_15875); anaerobic dimethyl sulfoxide reductase subunit B: dmsB (HWQ15_15880), dmsB (HWQ15_18695); anaerobic dimethyl sulfoxide reductase subunit C: HWQ15_15885.
* 3'-Phosphoadenylyl sulfate <=> Adenylyl sulfate. 3'-Phosphoadenylyl sulfate + H2O <=> Adenylyl sulfate + Orthophosphate (R00508, EC 3.1.3.7). Catalysed by 3'(2'), 5'-bisphosphate nucleotidase: cysQ (HWQ15_10790).
* O-Succinyl-L-homoserine + Hydrogen sulfide <=> L-Homocysteine + Succinate (R01288, EC 2.5.1.48). Catalysed by cystathionine gamma-synthase: metB (HWQ15_07530).
* Thiosulfate <=> Sulfite. Thiosulfate + Cyanide ion <=> Sulfite + Thiocyanate (R01931, EC 2.8.1.1). Catalysed by thiosulfate/3-mercaptopyruvate sulfurtransferase: sseA (HWQ15_02080); thiosulfate sulfurtransferase: glpE (HWQ15_06385).
* Carbamoyl phosphate <=> Ammonia + CO2. ATP + Ammonia + HCO3- <=> ADP + Carbamoyl phosphate + H2O (R00150, EC 2.7.2.2). Catalysed by carbamate kinase: HWQ15_02770, arcC (HWQ15_11015).
* D-Glucose 1-phosphate <=> UDP-glucose. UTP + D-Glucose 1-phosphate <=> Diphosphate + UDP-glucose (R00289, EC 2.7.7.9). Catalysed by UTP--glucose-1-phosphate uridylyltransferase: galF (HWQ15_00020), galU (HWQ15_21070).
* UDP-glucose <=> UDP-glucuronate. UDP-glucose + H2O + 2 NAD+ <=> UDP-glucuronate + 2 NADH + 2 H+ (R00286, EC 1.1.1.22). Catalysed by UDPglucose 6-dehydrogenase: ugd (HWQ15_23055).
* O-Phospho-L-serine <=> L-Serine. O-Phospho-L-serine + H2O <=> L-Serine + Orthophosphate (R00582, EC 3.1.3.3). Catalysed by phosphoserine phosphatase: serB (HWQ15_11665).
* (R)-Lactate <=> Pyruvate. (R)-Lactate + NAD+ <=> Pyruvate + NADH + H+ (R00704, EC 1.1.1.28). Catalysed by D-lactate dehydrogenase (quinone): dld (HWQ15_00350); D-lactate dehydrogenase: HWQ15_18865.
* Ethanol <=> Acetaldehyde. Ethanol + NADP+ <=> Acetaldehyde + NADPH + H+ (R00746, EC 1.1.1.2). Catalysed by alcohol/geraniol dehydrogenase (NADP+): HWQ15_05465.
* Ethanol <=> Acetaldehyde. Ethanol + NAD+ <=> Acetaldehyde + NADH + H+ (R00754, EC 1.1.1.1). Catalysed by alcohol dehydrogenase: fucO (HWQ15_07720); S-(hydroxymethyl)glutathione dehydrogenase / alcohol dehydrogenase: HWQ15_19215; acetaldehyde dehydrogenase / alcohol dehydrogenase: adhE; alcohol dehydrogenase, propanol-preferring: adhP (HWQ15_19855).
* D-Fructose 1-phosphate <=> Glycerone phosphate. D-Fructose 1-phosphate <=> Glycerone phosphate + D-Glyceraldehyde (R02568, EC 4.1.2.13). Catalysed by fructose-bisphosphate aldolase, class II: fbaA, HWQ15_10025; fructose-bisphosphate aldolase, class I: fbaB.
* D-Glucose 1-phosphate <=> alpha-D-Glucose. D-Glucose 1-phosphate + H2O <=> alpha-D-Glucose + Orthophosphate (R00947, EC 3.1.3.10). Catalysed by glucose-1-phosphatase: agp (HWQ15_16260); glucose-1-phosphatase: yihX (HWQ15_07815).
* alpha-D-Glucose <=> beta-D-Glucose (R01602, EC 5.1.3.3). Catalysed by aldose 1-epimerase: galM (HWQ15_15015).
* beta-D-Glucose <=> beta-D-Glucose 6-phosphate. ATP + beta-D-Glucose <=> ADP + beta-D-Glucose 6-phosphate (R01600, EC 2.7.1.2). Catalysed by glucokinase: glk (HWQ15_01250).
* alpha-D-Glucose <=> alpha-D-Glucose 6-phosphate. ATP + alpha-D-Glucose <=> ADP + alpha-D-Glucose 6-phosphate (R01786, EC 2.7.1.2). Catalysed by glucokinase: glk.
* D-Glucose 1-phosphate <=> alpha-D-Glucose 6-phosphate (R00959, EC 5.4.2.2). Catalysed by phosphoglucomutase: pgm (HWQ15_14760).
* Butanal <=> Butanoyl-CoA. Butanal + CoA + NAD+ <=> Butanoyl-CoA + NADH + H+ (R01172, EC 1.2.1.10). Catalysed by acetaldehyde dehydrogenase / alcohol dehydrogenase: adhE.
* Benzoyl phosphate <=> Benzoate. Benzoyl phosphate + H2O <=> Benzoate + Orthophosphate (R01421, EC 3.6.1.7). Catalysed by acylphosphatase: yccX (HWQ15_16190).
* D-Glucuronate <=> D-Fructuronate (R01482, EC 5.3.1.12). Catalysed by glucuronate isomerase: uxaC.
* Pyridoxine <=> Pyridoxal. Pyridoxine + NADP+ <=> Pyridoxal + NADPH + H+ (R01708, EC 1.1.1.65). Catalysed by pyridoxine 4-dehydrogenase: HWQ15_18515.
* Pyridoxamine <=> Pyridoxal. Pyridoxamine + H2O + Oxygen <=> Pyridoxal + Ammonia + Hydrogen peroxide (R01710, EC 1.4.3.5). Catalysed by pyridoxamine 5'-phosphate oxidase: pdxH (HWQ15_17900).
* Pyridoxine <=> Pyridoxal. Pyridoxine + Oxygen <=> Pyridoxal + Hydrogen peroxide (R01711, EC 1.4.3.5). Catalysed by pyridoxamine 5'-phosphate oxidase: pdxH.
* L-Homoserine <=> O-Phospho-L-homoserine. ATP + L-Homoserine <=> ADP + O-Phospho-L-homoserine (R01771, EC 2.7.1.39). Catalysed by homoserine kinase: thrB (HWQ15_11750).
* O-Phospho-L-homoserine <=> L-Threonine. O-Phospho-L-homoserine + H2O <=> L-Threonine + Orthophosphate (R01466, EC 4.2.3.1). Catalysed by threonine synthase: thrC (HWQ15_11755).
* L-Threonine <=> Glycine. L-Threonine <=> Glycine + Acetaldehyde (R00751, EC 4.1.2.48). Catalysed by threonine aldolase: ltaE (HWQ15_15755).
* L-Homoserine <=> L-Aspartate 4-semialdehyde. L-Homoserine + NAD+ <=> L-Aspartate 4-semialdehyde + NADH + H+ (R01773, EC 1.1.1.3). Catalysed by bifunctional aspartokinase / homoserine dehydrogenase 1: thrA; bifunctional aspartokinase / homoserine dehydrogenase 2: HWQ15_07525.
* L-Homoserine <=> L-Aspartate 4-semialdehyde. L-Homoserine + NADP+ <=> L-Aspartate 4-semialdehyde + NADPH + H+ (R01775, EC 1.1.1.3). Catalysed by bifunctional aspartokinase / homoserine dehydrogenase 1: thrA; bifunctional aspartokinase / homoserine dehydrogenase 2: HWQ15_07525.
* L-Homoserine <=> O-Succinyl-L-homoserine. Succinyl-CoA + L-Homoserine <=> CoA + O-Succinyl-L-homoserine (R01777, EC 2.3.1.46). Catalysed by homoserine O-succinyltransferase/O-acetyltransferase: metA (HWQ15_09695).
* Pectin <=> Pectate. Pectin + n H2O <=> n Methanol + Pectate (R02362, EC 3.1.1.11). Catalysed by pectinesterase: HWQ15_15075.
* 4-(4-Deoxy-alpha-D-gluc-4-enuronosyl)-D-galacturonate <=> 5-Dehydro-4-deoxy-D-glucuronate. 4-(4-Deoxy-alpha-D-gluc-4-enuronosyl)-D-galacturonate <=> 2 5-Dehydro-4-deoxy-D-glucuronate (R04382, EC 4.2.2.6). Catalysed by oligogalacturonide lyase: HWQ15_03645.
* L-Rhamnose <=> L-Rhamnulose (R02437, EC 5.3.1.14). Catalysed by L-rhamnose isomerase: rhaA (HWQ15_07690).
* L-Rhamnulose <=> L-Rhamnulose 1-phosphate. ATP + L-Rhamnulose <=> ADP + L-Rhamnulose 1-phosphate (R03014, EC 2.7.1.5). Catalysed by rhamnulokinase: rhaB (HWQ15_07685).
* L-Rhamnulose 1-phosphate <=> (S)-Lactaldehyde + Glycerone phosphate. L-Rhamnulose 1-phosphate <=> Glycerone phosphate + (S)-Lactaldehyde (R02263, EC 4.1.2.19). Catalysed by rhamnulose-1-phosphate aldolase: rhaD (HWQ15_07695).
* (S)-Lactaldehyde <=> (S)-Lactate. (S)-Lactaldehyde + NAD+ + H2O <=> (S)-Lactate + NADH + H+ (R01446, EC 1.2.1.22). Catalysed by lactaldehyde dehydrogenase / glycolaldehyde dehydrogenase: aldA.
* D-Mannonate <=> D-Fructuronate. D-Mannonate + NAD+ <=> D-Fructuronate + NADH + H+ (R02454, EC 1.1.1.57). Catalysed by fructuronate reductase: HWQ15_18750.
* 4-Hydroxyphenylacetate <=> 3,4-Dihydroxyphenylacetate. 4-Hydroxyphenylacetate + Oxygen + NADH + H+ <=> 3,4-Dihydroxyphenylacetate + NAD+ + H2O (R02698, EC 1.14.14.9). Catalysed by 4-hydroxyphenylacetate 3-monooxygenase: hpaB (HWQ15_11430); flavin reductase (NADH): HWQ15_11425.
* N-Succinyl-LL-2,6-diaminoheptanedioate <=> LL-2,6-Diaminoheptanedioate. N-Succinyl-LL-2,6-diaminoheptanedioate + H2O <=> Succinate + LL-2,6-Diaminoheptanedioate (R02734, EC 3.5.1.18). Catalysed by succinyl-diaminopimelate desuccinylase: dapE (HWQ15_01500).
* LL-2,6-Diaminoheptanedioate <=> meso-2,6-Diaminoheptanedioate (R02735, EC 5.1.1.7). Catalysed by diaminopimelate epimerase: dapF (HWQ15_09260).
* meso-2,6-Diaminoheptanedioate <=> L-Lysine. meso-2,6-Diaminoheptanedioate <=> L-Lysine + CO2 (R00451, EC 4.1.1.20). Catalysed by diaminopimelate decarboxylase: lysA (HWQ15_03585).
* L-Fucose <=> L-Fuculose (R03163, EC 5.3.1.25, 5.3.1.3). Catalysed by L-fucose/D-arabinose isomerase: fucI (HWQ15_13435).
* L-Fuculose <=> L-Fuculose 1-phosphate. ATP + L-Fuculose <=> ADP + L-Fuculose 1-phosphate (R03241, EC 2.7.1.51). Catalysed by L-fuculokinase: fucK (HWQ15_13440).
* L-Fuculose 1-phosphate <=> (S)-Lactaldehyde + Glycerone phosphate. L-Fuculose 1-phosphate <=> Glycerone phosphate + (S)-Lactaldehyde (R02262, EC 4.1.2.17). Catalysed by L-fuculose-phosphate aldolase: fucA (HWQ15_13405).
* D-Fructose <=> D-Fructose 1-phosphate. Protein N(pi)-phospho-L-histidine + D-Fructose <=> Protein histidine + D-Fructose 1-phosphate (R03232, EC 2.7.1.202). Catalysed by fructose PTS system EIIBC or EIIC component: fruA (HWQ15_00480).
* Geraniol <=> Geranial. Geraniol + NADP+ <=> Geranial + NADPH + H+ (R03581, EC 1.1.1.183). Catalysed by alcohol/geraniol dehydrogenase (NADP+): HWQ15_05465.
* 7-Methyl-3-oxo-6-octenoyl-CoA <=> 5-Methylhex-4-enoyl-CoA + Acetyl-CoA. 7-Methyl-3-oxo-6-octenoyl-CoA + CoA <=> 5-Methylhex-4-enoyl-CoA + Acetyl-CoA (R08091, EC 2.3.1.16). Catalysed by acetyl-CoA acyltransferase: fadI, fadA.
* (2E)-5-Methylhexa-2,4-dienoyl-CoA <=> 3-Hydroxy-5-methylhex-4-enoyl-CoA. (2E)-5-Methylhexa-2,4-dienoyl-CoA + H2O <=> 3-Hydroxy-5-methylhex-4-enoyl-CoA (R08093, EC 4.2.1.17). Catalysed by enoyl-CoA hydratase: HWQ15_18955; 3-hydroxyacyl-CoA dehydrogenase / enoyl-CoA hydratase / 3-hydroxybutyryl-CoA epimerase: fadJ; 3-hydroxyacyl-CoA dehydrogenase / enoyl-CoA hydratase / 3-hydroxybutyryl-CoA epimerase / enoyl-CoA isomerase: fadB.
* 3-Hydroxy-5-methylhex-4-enoyl-CoA <=> 5-Methyl-3-oxo-4-hexenoyl-CoA. 3-Hydroxy-5-methylhex-4-enoyl-CoA + NAD+ <=> 5-Methyl-3-oxo-4-hexenoyl-CoA + NADH + H+ (R08094, EC 1.1.1.35). Catalysed by 3-hydroxyacyl-CoA dehydrogenase / enoyl-CoA hydratase / 3-hydroxybutyryl-CoA epimerase: fadJ; 3-hydroxyacyl-CoA dehydrogenase / enoyl-CoA hydratase / 3-hydroxybutyryl-CoA epimerase / enoyl-CoA isomerase: fadB.
* 5-Methyl-3-oxo-4-hexenoyl-CoA <=> 3-Methylcrotonyl-CoA. 5-Methyl-3-oxo-4-hexenoyl-CoA + CoA <=> 3-Methylcrotonyl-CoA + Acetyl-CoA (R08095, EC 2.3.1.16). Catalysed by acetyl-CoA acyltransferase: fadI, fadA.
* O-Phospho-L-serine <=> 3-Phosphonooxypyruvate. O-Phospho-L-serine + 2-Oxoglutarate <=> 3-Phosphonooxypyruvate + L-Glutamate (R04173, EC 2.6.1.52). Catalysed by phosphoserine aminotransferase: serC (HWQ15_15925).
* 2,3,4,5-Tetrahydrodipicolinate <=> (2S,4S)-4-Hydroxy-2,3,4,5-tetrahydrodipicolinate. 2,3,4,5-Tetrahydrodipicolinate + NAD+ + H2O <=> (2S,4S)-4-Hydroxy-2,3,4,5-tetrahydrodipicolinate + NADH + H+ (R04198, EC 1.17.1.8). Catalysed by 4-hydroxy-tetrahydrodipicolinate reductase: dapB (HWQ15_11850).
* 2,3,4,5-Tetrahydrodipicolinate <=> (2S,4S)-4-Hydroxy-2,3,4,5-tetrahydrodipicolinate. 2,3,4,5-Tetrahydrodipicolinate + NADP+ + H2O <=> (2S,4S)-4-Hydroxy-2,3,4,5-tetrahydrodipicolinate + NADPH + H+ (R04199, EC 1.17.1.8). Catalysed by 4-hydroxy-tetrahydrodipicolinate reductase: dapB.
* Protoanemonin <=> cis-Acetylacrylate. Protoanemonin + H2O <=> cis-Acetylacrylate (R05510, EC 3.1.1.45). Catalysed by carboxymethylenebutenolidase: HWQ15_09345.
* 2,3,4,5-Tetrahydrodipicolinate <=> N-Succinyl-2-L-amino-6-oxoheptanedioate. Succinyl-CoA + 2,3,4,5-Tetrahydrodipicolinate + H2O <=> CoA + N-Succinyl-2-L-amino-6-oxoheptanedioate (R04365, EC 2.3.1.117). Catalysed by 2,3,4,5-tetrahydropyridine-2,6-dicarboxylate N-succinyltransferase: dapD (HWQ15_12465).
* N-Succinyl-LL-2,6-diaminoheptanedioate <=> N-Succinyl-2-L-amino-6-oxoheptanedioate. N-Succinyl-LL-2,6-diaminoheptanedioate + 2-Oxoglutarate <=> N-Succinyl-2-L-amino-6-oxoheptanedioate + L-Glutamate (R04475, EC 2.6.1.17). Catalysed by acetylornithine/N-succinyldiaminopimelate aminotransferase: HWQ15_06160.
* cis-4-Carboxymethylenebut-2-en-4-olide <=> 2-Maleylacetate. cis-4-Carboxymethylenebut-2-en-4-olide + H2O <=> 2-Maleylacetate (R03893, EC 3.1.1.45). Catalysed by carboxymethylenebutenolidase: HWQ15_09345.
* trans-3-Chloro-2-propene-1-ol <=> trans-3-Chloroallyl aldehyde. trans-3-Chloro-2-propene-1-ol + NAD+ <=> trans-3-Chloroallyl aldehyde + NADH + H+ (R05233, EC 1.1.1.1). Catalysed by alcohol dehydrogenase: fucO; S-(hydroxymethyl)glutathione dehydrogenase / alcohol dehydrogenase: HWQ15_19215; acetaldehyde dehydrogenase / alcohol dehydrogenase: adhE; alcohol dehydrogenase, propanol-preferring: adhP.
* cis-3-Chloro-2-propene-1-ol <=> cis-3-Chloroallyl aldehyde. cis-3-Chloro-2-propene-1-ol + NAD+ <=> cis-3-Chloroallyl aldehyde + NADH + H+ (R05234, EC 1.1.1.1). Catalysed by alcohol dehydrogenase: fucO; S-(hydroxymethyl)glutathione dehydrogenase / alcohol dehydrogenase: HWQ15_19215; acetaldehyde dehydrogenase / alcohol dehydrogenase: adhE; alcohol dehydrogenase, propanol-preferring: adhP.
* Phenylacetaldehyde <=> Phenylacetic acid. Phenylacetaldehyde + NAD+ + H2O <=> Phenylacetic acid + NADH + H+ (R02536, EC 1.2.1.39). Catalysed by phenylacetaldehyde dehydrogenase: HWQ15_18890.
* Benzoylacetyl-CoA <=> Benzoyl-CoA. Benzoylacetyl-CoA + CoA <=> Benzoyl-CoA + Acetyl-CoA (R05506, EC 2.3.1.16). Catalysed by acetyl-CoA acyltransferase: fadI, fadA.
* Phenylpropanoate <=> cis-3-(Carboxy-ethyl)-3,5-cyclo-hexadiene-1,2-diol. Phenylpropanoate + Oxygen + NADH + H+ <=> cis-3-(Carboxy-ethyl)-3,5-cyclo-hexadiene-1,2-diol + NAD+ (R06782, EC 1.14.12.19). Catalysed by 3-phenylpropionate/trans-cinnamate dioxygenase ferredoxin reductase component: HWQ15_04050.
* cis-2-Chloro-4-carboxymethylenebut-2-en-1,4-olide <=> 2-Chloromaleylacetate. cis-2-Chloro-4-carboxymethylenebut-2-en-1,4-olide + H2O <=> 2-Chloromaleylacetate (R05511, EC 3.1.1.45). Catalysed by carboxymethylenebutenolidase: HWQ15_09345.
* trans-4-Carboxymethylenebut-2-en-4-olide <=> 2-Maleylacetate. trans-4-Carboxymethylenebut-2-en-4-olide + H2O <=> 2-Maleylacetate (R06838, EC 3.1.1.45). Catalysed by carboxymethylenebutenolidase: HWQ15_09345.
* D-Mannonate <=> 2-Dehydro-3-deoxy-D-gluconate. D-Mannonate <=> 2-Dehydro-3-deoxy-D-gluconate + H2O (R05606, EC 4.2.1.8). Catalysed by mannonate dehydratase: uxuA (HWQ15_00510); mannonate dehydratase: HWQ15_18735.
* 2,5-Dichloro-carboxymethylenebut-2-en-4-olide <=> 2,5-Dichloro-4-oxohex-2-enedioate. 2,5-Dichloro-carboxymethylenebut-2-en-4-olide + H2O <=> 2,5-Dichloro-4-oxohex-2-enedioate (R06835, EC 3.1.1.45). Catalysed by carboxymethylenebutenolidase: HWQ15_09345.
* 1-Hydroxymethylnaphthalene <=> 1-Naphthaldehyde. 1-Hydroxymethylnaphthalene + NAD+ <=> 1-Naphthaldehyde + NADH + H+ (R06917, EC 1.1.1.1). Catalysed by alcohol dehydrogenase: fucO; S-(hydroxymethyl)glutathione dehydrogenase / alcohol dehydrogenase: HWQ15_19215; acetaldehyde dehydrogenase / alcohol dehydrogenase: adhE; alcohol dehydrogenase, propanol-preferring: adhP.
* (2-Naphthyl)methanol <=> 2-Naphthaldehyde. (2-Naphthyl)methanol + NAD+ <=> 2-Naphthaldehyde + NADH + H+ (R06927, EC 1.1.1.1). Catalysed by alcohol dehydrogenase: fucO; S-(hydroxymethyl)glutathione dehydrogenase / alcohol dehydrogenase: HWQ15_19215; acetaldehyde dehydrogenase / alcohol dehydrogenase: adhE; alcohol dehydrogenase, propanol-preferring: adhP.
* Trinitrotoluene <=> 4-Hydroxylamino-2,6-dinitrotoluene. Trinitrotoluene + 2 NADPH + 2 H+ <=> 4-Hydroxylamino-2,6-dinitrotoluene + 2 NADP+ + H2O (R08014, EC 1.-.-.-). Catalysed by nitroreductase: nfsA (HWQ15_15560); nitroreductase / dihydropteridine reductase: nfsB (HWQ15_14015); N-ethylmaleimide reductase: HWQ15_17830.
* Trinitrotoluene <=> 4-Hydroxylamino-2,6-dinitrotoluene. Trinitrotoluene + 2 NADH + 2 H+ <=> 4-Hydroxylamino-2,6-dinitrotoluene + 2 NAD+ + H2O (R08017, EC 1.-.-.-). Catalysed by nitroreductase: nfsA; nitroreductase / dihydropteridine reductase: nfsB; N-ethylmaleimide reductase: HWQ15_17830.
* Trinitrotoluene <=> 2-Hydroxylamino-4,6-dinitrotoluene. Trinitrotoluene + 2 NADH + 2 H+ <=> 2-Hydroxylamino-4,6-dinitrotoluene + 2 NAD+ + H2O (R08042, EC 1.-.-.-). Catalysed by nitroreductase: nfsA; nitroreductase / dihydropteridine reductase: nfsB; N-ethylmaleimide reductase: HWQ15_17830.
* Nerol <=> cis-Citral. Nerol + NADP+ <=> cis-Citral + NADPH + H+ (R08083, EC 1.1.1.183). Catalysed by alcohol/geraniol dehydrogenase (NADP+): HWQ15_05465.
* 5-Fluoromuconolactone <=> 2-Maleylacetate. 5-Fluoromuconolactone + H2O <=> 2-Maleylacetate + Hydrofluoric acid (R08120, EC 3.1.1.45). Catalysed by carboxymethylenebutenolidase: HWQ15_09345.
* 4-Fluoromuconolactone <=> 2-Maleylacetate. 4-Fluoromuconolactone + H2O <=> 2-Maleylacetate + Hydrofluoric acid (R08121, EC 3.1.1.45). Catalysed by carboxymethylenebutenolidase: HWQ15_09345.
* 2,3,5-Trichlorodienelactone <=> 2,3,5-Trichloromaleylacetate. 2,3,5-Trichlorodienelactone + H2O <=> 2,3,5-Trichloromaleylacetate (R09136, EC 3.1.1.45). Catalysed by carboxymethylenebutenolidase: HWQ15_09345.
* 3-Chloro-2-methyldienelactone <=> 3-Chloro-2-methylmaleylacetate. 3-Chloro-2-methyldienelactone + H2O <=> 3-Chloro-2-methylmaleylacetate (R09220, EC 3.1.1.45). Catalysed by carboxymethylenebutenolidase: HWQ15_09345.
* 2-Chloro-5-methyl-cis-dienelactone <=> 2-Chloro-5-methylmaleylacetate. 2-Chloro-5-methyl-cis-dienelactone + H2O <=> 2-Chloro-5-methylmaleylacetate (R09222, EC 3.1.1.45). Catalysed by carboxymethylenebutenolidase: HWQ15_09345.
* Gallate <=> 1,2,3-Trihydroxybenzene. Gallate <=> 1,2,3-Trihydroxybenzene + CO2 (R03247, EC 4.1.1.59). Catalysed by gallate decarboxylase subunit C: HWQ15_19700.
* Methanesulfonic acid <=> Sulfite. Methanesulfonic acid + Reduced FMN + Oxygen <=> FMN + Sulfite + H2O + Formaldehyde (R10206, EC 1.14.14.34, 1.14.14.5). Catalysed by FMN reductase: ssuE (HWQ15_16070); alkanesulfonate monooxygenase: ssuD (HWQ15_16060).
* 3,24-Dioxocholest-4-en-26-oyl-CoA <=> 3-Oxochol-4-en-24-oyl-CoA. 3,24-Dioxocholest-4-en-26-oyl-CoA + CoA <=> 3-Oxochol-4-en-24-oyl-CoA + Propanoyl-CoA (R13467, EC 2.3.1.16). Catalysed by acetyl-CoA acyltransferase: fadI, fadA.
* 3,22-Dioxochol-4-en-24-oyl-CoA <=> 3-Oxopregnene-20-carboxyl-CoA. 3,22-Dioxochol-4-en-24-oyl-CoA + CoA <=> 3-Oxopregnene-20-carboxyl-CoA + Acetyl-CoA (R13471, EC 2.3.1.16). Catalysed by acetyl-CoA acyltransferase: fadI, fadA.
* 3-[(3aS,4S,5R,7aS)-5-Hydroxy-7a-methyl-1-oxooctahydro-1H-inden-4-yl]-3-oxopropanoyl-CoA <=> (3aS,4S,5R,7aS)-5-Hydroxy-7a-methyl-1-oxooctahydro-1H-indene-4-carboxyl-CoA + Acetyl-CoA. 3-[(3aS,4S,5R,7aS)-5-Hydroxy-7a-methyl-1-oxooctahydro-1H-inden-4-yl]-3-oxopropanoyl-CoA + CoA <=> (3aS,4S,5R,7aS)-5-Hydroxy-7a-methyl-1-oxooctahydro-1H-indene-4-carboxyl-CoA + Acetyl-CoA (R13479, EC 2.3.1.16). Catalysed by acetyl-CoA acyltransferase: fadI, fadA.
* 9-Carboxy-6-methyl-3,7-dioxononanoyl-CoA <=> 7-Carboxy-4-methyl-5-oxoheptanoyl-CoA. 9-Carboxy-6-methyl-3,7-dioxononanoyl-CoA + CoA <=> 7-Carboxy-4-methyl-5-oxoheptanoyl-CoA + Acetyl-CoA (R13483, EC 2.3.1.16). Catalysed by acetyl-CoA acyltransferase: fadI, fadA.

## Other genes on the map
* kduI (HWQ15_03640): 5-dehydro-4-deoxy-D-glucuronate isomerase [K01815; EC 5.3.1.17]
* fucU (HWQ15_13445): L-fucose mutarotase [K02431; EC 5.1.3.29]
* fdx (HWQ15_02105): ISC system 2Fe-2S type ferredoxin [K04755]
* HWQ15_03600: cupin domain-containing protein [K26933; EC 4.2.99.25]

## Modules complete in this genome
* Pentose phosphate pathway (Pentose phosphate cycle) (M00004)
* Pentose phosphate pathway, oxidative phase, glucose-6P => ribulose-5P (M00006)
* Pentose phosphate pathway, non-oxidative phase, fructose-6P => ribose-5P (M00007)
* Entner-Doudoroff pathway, glucose-6P => glyceraldehyde-3P + pyruvate (M00008)
* Assimilatory sulfate reduction, sulfate => H2S (M00176)
* Homoprotocatechuate degradation, homoprotocatechuate => 2-oxohept-3-enedioate (M00533)
* Ascorbate degradation, ascorbate => D-xylulose-5P (M00550)
* Assimilatory nitrate reduction, nitrate => ammonia (M00531)
* Dissimilatory nitrate reduction, nitrate => ammonia (M00530)
* Galacturonate degradation, bacteria, galacturonate => pyruvate + glyceraldehyde-3P (M00631)
* Phosphate acetyltransferase-acetate kinase pathway, acetyl-CoA => acetate (M00579)
* CAM (Crassulacean acid metabolism), dark (M00168)
* Phenylacetate degradation, phenylaxetate => acetyl-CoA/succinyl-CoA (M00878)
